Pathway: Nucleotide metabolism - Humidisolicoccus flavus
KEGG pathway hfa01232
Organism: Humidisolicoccus flavus (Prokaryotes > Bacteria > Actinomycetota > Humidisolicoccus)
Projected from a reference pathway through KEGG orthologs, so not all of it need apply to this organism.
Class: Pathway map

[Deoxyribonucleotide biosynthesis, ADP/GDP/CDP/UDP => dATP/dGTP/dCTP/dUTP (module M00053, complete in this genome)]
1. ADP => dADP. dADP + Thioredoxin disulfide + H2O <=> Thioredoxin + ADP (R02017, EC 1.17.4.1). Catalysed by ribonucleoside-diphosphate reductase alpha chain: nrdE (U2H20_07920); ribonucleoside-diphosphate reductase beta chain: nrdF (U2H20_07925).
2. dADP <=> dATP. ATP + dADP <=> ADP + dATP (R01137, EC 2.7.4.6). Catalysed by nucleoside-diphosphate kinase: ndk (U2H20_01520).
3. New starting compound: GDP => dGDP. dGDP + Thioredoxin disulfide + H2O <=> GDP + Thioredoxin (R02019, EC 1.17.4.1). Catalysed by ribonucleoside-diphosphate reductase alpha chain: nrdE; ribonucleoside-diphosphate reductase beta chain: nrdF.
4. dGDP <=> dGTP. ATP + dGDP <=> ADP + dGTP (R01857, EC 2.7.4.6). Catalysed by nucleoside-diphosphate kinase: ndk.
5. New starting compound: CDP => dCDP. dCDP + Thioredoxin disulfide + H2O <=> Thioredoxin + CDP (R02024, EC 1.17.4.1). Catalysed by ribonucleoside-diphosphate reductase alpha chain: nrdE; ribonucleoside-diphosphate reductase beta chain: nrdF.
6. dCDP <=> dCTP. ATP + dCDP <=> ADP + dCTP (R02326, EC 2.7.4.6). Catalysed by nucleoside-diphosphate kinase: ndk.
7. New starting compound: UDP <=> dUDP. dUDP + Thioredoxin disulfide + H2O <=> Thioredoxin + UDP (R02018, EC 1.17.4.1). Catalysed by ribonucleoside-diphosphate reductase alpha chain: nrdE; ribonucleoside-diphosphate reductase beta chain: nrdF.
8. dUDP <=> dUTP. ATP + dUDP <=> ADP + dUTP (R02331, EC 2.7.4.6). Catalysed by nucleoside-diphosphate kinase: ndk.

[Pyrimidine deoxyribonucleotide biosynthesis, UDP => dTTP (module M00938, complete in this genome)]
1. UDP <=> dUDP. Reaction R02018 (nrdE, nrdF), as in step 7 of module M00053.
2. dUDP <=> dUTP. Reaction R02331 (ndk), as in step 8 of module M00053.
3. dUTP => dUMP. dUTP + H2O <=> dUMP + Diphosphate (R02100, EC 3.6.1.23). Catalysed by dUTP diphosphatase: dut (U2H20_02200).
4. dUMP => dTMP. dUMP + 5,10-Methylenetetrahydrofolate <=> Dihydrofolate + dTMP (R02101, EC 2.1.1.45). Catalysed by thymidylate synthase: U2H20_04840.
5. dTMP => dTDP. ATP + dTMP <=> ADP + dTDP (R02094, EC 2.7.4.9). Catalysed by dTMP kinase: tmk (U2H20_10820).
6. dTDP <=> dTTP. ATP + dTDP <=> ADP + dTTP (R02093, EC 2.7.4.6). Catalysed by nucleoside-diphosphate kinase: ndk.

[Guanine ribonucleotide biosynthesis, IMP => GDP,GTP (module M00050, complete in this genome)]
1. IMP => Xanthosine 5'-phosphate. IMP + NAD+ + H2O <=> Xanthosine 5'-phosphate + NADH + H+ (R01130, EC 1.1.1.205). Catalysed by IMP dehydrogenase: U2H20_06840, guaB (U2H20_06855).
2. Xanthosine 5'-phosphate => GMP. ATP + Xanthosine 5'-phosphate + Ammonia <=> AMP + Diphosphate + GMP (R01230, EC 6.3.5.2). Catalysed by GMP synthase (glutamine-hydrolysing): guaA (U2H20_06810). Alternatively: ATP + Xanthosine 5'-phosphate + L-Glutamine + H2O <=> AMP + Diphosphate + GMP + L-Glutamate (R01231, EC 6.3.5.2). Catalysed by GMP synthase (glutamine-hydrolysing): guaA.
3. GMP <=> GDP. ATP + GMP <=> ADP + GDP (R00332, EC 2.7.4.8). Catalysed by guanylate kinase: gmk (U2H20_02525).
4. GDP <=> GTP. ATP + GDP <=> ADP + GTP (R00330, EC 2.7.4.6). Catalysed by nucleoside-diphosphate kinase: ndk.

[Pyrimidine ribonucleotide biosynthesis, UMP => UDP/UTP,CDP/CTP (module M00052, complete in this genome)]
1. UMP <=> UDP. ATP + UMP <=> ADP + UDP (R00158, EC 2.7.4.22). Catalysed by uridylate kinase: pyrH (U2H20_01080).
2. UDP <=> UTP. ATP + UDP <=> ADP + UTP (R00156, EC 2.7.4.6). Catalysed by nucleoside-diphosphate kinase: ndk.
3. UTP => CTP. ATP + UTP + Ammonia <=> ADP + Orthophosphate + CTP (R00571, EC 6.3.4.2). Catalysed by CTP synthase: U2H20_04530. Alternatively: ATP + UTP + L-Glutamine + H2O <=> ADP + Orthophosphate + CTP + L-Glutamate (R00573, EC 6.3.4.2). Catalysed by CTP synthase: U2H20_04530.
4. CTP <=> CDP. ATP + CDP <=> ADP + CTP (R00570, EC 2.7.4.6). Catalysed by nucleoside-diphosphate kinase: ndk.

[Adenine ribonucleotide biosynthesis, IMP => ADP,ATP (module M00049, complete in this genome)]
1. IMP => N6-(1,2-Dicarboxyethyl)-AMP. GTP + IMP + L-Aspartate <=> GDP + Orthophosphate + N6-(1,2-Dicarboxyethyl)-AMP (R01135, EC 6.3.4.4). Catalysed by adenylosuccinate synthase: U2H20_09170.
2. N6-(1,2-Dicarboxyethyl)-AMP => AMP. N6-(1,2-Dicarboxyethyl)-AMP <=> Fumarate + AMP (R01083, EC 4.3.2.2). Catalysed by adenylosuccinate lyase: purB (U2H20_08160).
3. AMP <=> ADP. ATP + AMP <=> 2 ADP (R00127, EC 2.7.4.3). Catalysed by adenylate kinase: U2H20_07050.
4. ADP <=> ATP. ATP + NDP <=> ADP + Nucleoside triphosphate (R00331, EC 2.7.4.6). Catalysed by nucleoside-diphosphate kinase: ndk.

[Adenine ribonucleotide degradation, AMP => Urate (module M00958, partly present)]
1. AMP => IMP. Reaction R00181. No gene is listed for this step.
2. IMP => Inosine. IMP + H2O <=> Inosine + Orthophosphate (R01126, EC 3.1.3.5). Catalysed by 5'-nucleotidase: U2H20_09550; 5'-nucleotidase: U2H20_09155.
3. From the substrate of step 1: AMP => Adenosine. AMP + H2O <=> Adenosine + Orthophosphate (R00183, EC 3.1.3.5). Catalysed by 5'-nucleotidase: U2H20_09550; 5'-nucleotidase: U2H20_09155.
4. Adenosine => Inosine. Adenosine + H2O <=> Inosine + Ammonia (R01560, EC 3.5.4.4). Catalysed by adenosine deaminase: add (U2H20_02280), U2H20_11065.
5. Inosine <=> Hypoxanthine. Inosine + Orthophosphate <=> Hypoxanthine + alpha-D-Ribose 1-phosphate (R01863, EC 2.4.2.1). Catalysed by purine-nucleoside phosphorylase: U2H20_11085.
6. Hypoxanthine => Xanthine. Reaction R01768 or R01769. No gene is listed for this step.
7. Xanthine => Urate. Reaction R02103 or R02107. No gene is listed for this step.

[Guanine ribonucleotide degradation, GMP => Urate (module M00959, partly present)]
1. GMP => Guanosine. GMP + H2O <=> Guanosine + Orthophosphate (R01227, EC 3.1.3.5). Catalysed by 5'-nucleotidase: U2H20_09550; 5'-nucleotidase: U2H20_09155.
2. Guanosine <=> Guanine. Guanosine + Orthophosphate <=> Guanine + alpha-D-Ribose 1-phosphate (R02147, EC 2.4.2.1). Catalysed by purine-nucleoside phosphorylase: U2H20_11085.
3. Guanine => Xanthine. Reaction R01676. No gene is listed for this step.
4. Xanthine => Urate. Reaction R02103 or R02107. No gene is listed for this step.

[Further reactions]
  Hypoxanthine => IMP. IMP + Diphosphate <=> Hypoxanthine + 5-Phospho-alpha-D-ribose 1-diphosphate (R01132, EC 2.4.2.8). Catalysed by hypoxanthine phosphoribosyltransferase: hpt (U2H20_09470).
  GMP => IMP. IMP + Ammonia + NADP+ <=> GMP + NADPH + H+ (R01134, EC 1.7.1.7). Catalysed by GMP reductase: U2H20_00780.
  dGTP => Deoxyguanosine. dGTP + H2O <=> Deoxyguanosine + Triphosphate (R01856, EC 3.1.5.1). Catalysed by dGTPase: U2H20_01935.
  dGMP => Deoxyguanosine. dGMP + H2O <=> Deoxyguanosine + Orthophosphate (R01968, EC 3.1.3.5). Catalysed by 5'-nucleotidase: U2H20_09550; 5'-nucleotidase: U2H20_09155.
  Deoxyguanosine <=> Guanine. Deoxyguanosine + Orthophosphate <=> Guanine + 2-Deoxy-D-ribose 1-phosphate (R01969, EC 2.4.2.1). Catalysed by purine-nucleoside phosphorylase: U2H20_11085.
  Guanine => GMP. GMP + Diphosphate <=> Guanine + 5-Phospho-alpha-D-ribose 1-diphosphate (R01229, EC 2.4.2.8). Catalysed by hypoxanthine phosphoribosyltransferase: hpt.
  dGMP <=> dGDP. ATP + dGMP <=> ADP + dGDP (R02090, EC 2.7.4.8). Catalysed by guanylate kinase: gmk.
  Uracil => UMP. UMP + Diphosphate <=> Uracil + 5-Phospho-alpha-D-ribose 1-diphosphate (R00966, EC 2.4.2.9). Catalysed by uracil phosphoribosyltransferase: upp (U2H20_09975); pyrimidine operon attenuation protein / uracil phosphoribosyltransferase: pyrR (U2H20_02490).
  UMP => Uridine. UMP + H2O <=> Uridine + Orthophosphate (R00963, EC 3.1.3.5). Catalysed by 5'-nucleotidase: U2H20_09550; 5'-nucleotidase: U2H20_09155.
  Uridine => UMP. ATP + Uridine <=> ADP + UMP (R00964, EC 2.7.1.48). Catalysed by uridine kinase: U2H20_04945.
  Uridine => UMP. GTP + Uridine <=> GDP + UMP (R00968, EC 2.7.1.48). Catalysed by uridine kinase: U2H20_04945.
  Uridine => Uracil. Uridine + H2O <=> Uracil + D-Ribose (R01080, EC 3.2.2.3). Catalysed by inosine/uridine nucleosidase: U2H20_11060.
  CMP => Cytidine. CMP + H2O <=> Cytidine + Orthophosphate (R00511, EC 3.1.3.5). Catalysed by 5'-nucleotidase: U2H20_09550; 5'-nucleotidase: U2H20_09155.
  Cytidine => CMP. ATP + Cytidine <=> ADP + CMP (R00513, EC 2.7.1.48). Catalysed by uridine kinase: U2H20_04945.
  CMP <=> CDP. ATP + CMP <=> ADP + CDP (R00512, EC 2.7.4.25). Catalysed by CMP/dCMP kinase: cmk (U2H20_04490).
  Cytidine => CMP. GTP + Cytidine <=> GDP + CMP (R00517, EC 2.7.1.48). Catalysed by uridine kinase: U2H20_04945.
  Cytidine => Uridine. Cytidine + H2O <=> Uridine + Ammonia (R01878, EC 3.5.4.5). Catalysed by cytidine deaminase: U2H20_10995.
  dUMP => dUDP. ATP + dUMP <=> ADP + dUDP (R02098, EC 2.7.4.9). Catalysed by dTMP kinase: tmk.
  dUMP => Deoxyuridine. dUMP + H2O <=> Deoxyuridine + Orthophosphate (R02102, EC 3.1.3.5). Catalysed by 5'-nucleotidase: U2H20_09550; 5'-nucleotidase: U2H20_09155.
  Deoxyuridine => dUMP. ATP + Deoxyuridine <=> ADP + dUMP (R02099, EC 2.7.1.21). Catalysed by thymidine kinase: U2H20_10745.
  dCMP => Deoxycytidine. dCMP + H2O <=> Deoxycytidine + Orthophosphate (R01664, EC 3.1.3.5). Catalysed by 5'-nucleotidase: U2H20_09550; 5'-nucleotidase: U2H20_09155.
  dCMP <=> dCDP. ATP + dCMP <=> ADP + dCDP (R01665, EC 2.7.4.25). Catalysed by CMP/dCMP kinase: cmk.
  Deoxycytidine => Deoxyuridine. Deoxycytidine + H2O <=> Deoxyuridine + Ammonia (R02485, EC 3.5.4.5). Catalysed by cytidine deaminase: U2H20_10995.
  dCTP => dUTP. dCTP + H2O <=> dUTP + Ammonia (R02325, EC 3.5.4.13). Catalysed by dCTP deaminase: dcd (U2H20_08955).
  dTMP => Thymidine. dTMP + H2O <=> Thymidine + Orthophosphate (R01569, EC 3.1.3.5). Catalysed by 5'-nucleotidase: U2H20_09550; 5'-nucleotidase: U2H20_09155.
  Thymidine => dTMP. ATP + Thymidine <=> ADP + dTMP (R01567, EC 2.7.1.21). Catalysed by thymidine kinase: U2H20_10745.
  Thymidine <=> Thymine. Thymidine + Orthophosphate <=> Thymine + 2-Deoxy-D-ribose 1-phosphate (R01570, EC 2.4.2.4). Catalysed by thymidine phosphorylase: U2H20_11000.
  dTTP => dTMP. dTTP + H2O <=> dTMP + Diphosphate (R11323, EC 3.6.1.-). Catalysed by nucleoside triphosphate pyrophosphatase: U2H20_11115.
  Inosine => Hypoxanthine. Inosine + H2O <=> Hypoxanthine + D-Ribose (R01770, EC 3.2.2.2). Catalysed by inosine/uridine nucleosidase: U2H20_11060.
  Adenosine <=> Adenine. Adenosine + Orthophosphate <=> Adenine + alpha-D-Ribose 1-phosphate (R01561, EC 2.4.2.1). Catalysed by purine-nucleoside phosphorylase: U2H20_11085.
  Xanthine => Xanthosine 5'-phosphate. Xanthosine 5'-phosphate + Diphosphate <=> Xanthine + 5-Phospho-alpha-D-ribose 1-diphosphate (R02142, EC 2.4.2.8). Catalysed by hypoxanthine phosphoribosyltransferase: hpt.
  Xanthosine 5'-phosphate => Xanthosine. Xanthosine 5'-phosphate + H2O <=> Xanthosine + Orthophosphate (R02719, EC 3.1.3.5). Catalysed by 5'-nucleotidase: U2H20_09550; 5'-nucleotidase: U2H20_09155.
  Xanthosine <=> Xanthine. Xanthosine + Orthophosphate <=> Xanthine + alpha-D-Ribose 1-phosphate (R02297, EC 2.4.2.1). Catalysed by purine-nucleoside phosphorylase: U2H20_11085.
  UTP => UMP. UTP + H2O <=> UMP + Diphosphate (R00662, EC 3.6.1.-). Catalysed by nucleoside triphosphate pyrophosphatase: U2H20_11115.
  CTP => CMP. CTP + H2O <=> CMP + Diphosphate (R00515, EC 3.6.1.-). Catalysed by nucleoside triphosphate pyrophosphatase: U2H20_11115.
  XTP => Xanthosine 5'-phosphate. XTP + H2O <=> Xanthosine 5'-phosphate + Diphosphate (R02720, EC 3.6.1.66). Catalysed by XTP/dITP diphosphohydrolase: rdgB (U2H20_00620).
  dIDP <=> dITP. ATP + dIDP <=> ADP + dITP (R03530, EC 2.7.4.6). Catalysed by nucleoside-diphosphate kinase: ndk.
  dITP => 2'-Deoxyinosine 5'-phosphate. dITP + H2O <=> 2'-Deoxyinosine 5'-phosphate + Diphosphate (R03531, EC 3.6.1.66). Catalysed by XTP/dITP diphosphohydrolase: rdgB.
  2'-Deoxyinosine 5'-phosphate => Deoxyinosine. 2'-Deoxyinosine 5'-phosphate + H2O <=> Deoxyinosine + Orthophosphate (R12958, EC 3.1.3.5). Catalysed by 5'-nucleotidase: U2H20_09550; 5'-nucleotidase: U2H20_09155.
  Deoxyinosine <=> Hypoxanthine. Deoxyinosine + Orthophosphate <=> Hypoxanthine + 2-Deoxy-D-ribose 1-phosphate (R02748, EC 2.4.2.1). Catalysed by purine-nucleoside phosphorylase: U2H20_11085.
  IDP <=> ITP. ATP + IDP <=> ADP + ITP (R00722, EC 2.7.4.6). Catalysed by nucleoside-diphosphate kinase: ndk.
  dAMP <=> dADP. ATP + dAMP <=> ADP + dADP (R01547, EC 2.7.4.3). Catalysed by adenylate kinase: U2H20_07050.
  dAMP => Deoxyadenosine. dAMP + H2O <=> Deoxyadenosine + Orthophosphate (R02088, EC 3.1.3.5). Catalysed by 5'-nucleotidase: U2H20_09550; 5'-nucleotidase: U2H20_09155.
  Deoxyadenosine => Deoxyinosine. Deoxyadenosine + H2O <=> Deoxyinosine + Ammonia (R02556, EC 3.5.4.4). Catalysed by adenosine deaminase: add, U2H20_11065.
  Deoxyadenosine <=> Adenine. Deoxyadenosine + Orthophosphate <=> Adenine + 2-Deoxy-D-ribose 1-phosphate (R02557, EC 2.4.2.1). Catalysed by purine-nucleoside phosphorylase: U2H20_11085.

[Modules complete in this genome]
  Adenine ribonucleotide biosynthesis, IMP => ADP,ATP (M00049)
  Guanine ribonucleotide biosynthesis, IMP => GDP,GTP (M00050)
  Pyrimidine ribonucleotide biosynthesis, UMP => UDP/UTP,CDP/CTP (M00052)
  Deoxyribonucleotide biosynthesis, ADP/GDP/CDP/UDP => dATP/dGTP/dCTP/dUTP (M00053)
  Pyrimidine deoxyribonucleotide biosynthesis, UDP => dTTP (M00938)
